Organism: Homo sapiens
Category: Metabolite Pathway / Metabolic

## Summary
A triglyceride (TG, triacylglycerol, TAG, or triacylglyceride) is an ester derived from glycerol and three fatty acids. Triglycerides are the main constituents of body fat in humans and other animals, as well as vegetable fat. They are also present in the blood to enable the bidirectional transference of adipose fat and blood glucose from the liver, and are a major component of human skin oils. (Wikipedia) De novo biosynthesis of triglycerides is also known as the phosphatidic acid pathway, and it is mainly associated with the liver and adipose tissue. All membrane-localized enzymes are coloured dark green in the image. First, dihydroxyacetone phosphate (or glycerone phosphate) from glycolysis is used by the cytosolic enzyme glycerol-3-phosphate dehydrogenase [NAD(+)] to synthesize sn-glycerol 3-phosphate. Second, the mitochondrial outer membrane enzyme glycerol-3-phosphate acyltransferase esterifies an acyl-group to the sn-1 position of sn-glycerol 3-phosphate to form 1-acyl-sn-glycerol 3-phosphate (lysophosphatidic acid or LPA). The next three steps are localized to the endoplasmic reticulum membrane. The enzyme 1-acyl-sn-glycerol-3-phosphate acyltransferase converts LPA into phosphatidic acid (1,2-diacyl-sn-glycerol 3-phosphate) by esterifying an acyl-group to the sn-2 position of the glycerol backbone. Next, magnesium-dependent phosphatidate phosphatase catalyzes the conversion of phosphatidic acid into diacylglycerol. Last, the enzyme diacylglycerol O-acyltransferase synthesizes triacylglycerol from diacylglycerol and a fatty acyl-CoA.

## Reactions
1. NADH + Dihydroxyacetone phosphate + Hydrogen Ion => NAD + Glycerol 3-phosphate; catalyst: Glycerol-3-phosphate dehydrogenase [NAD(+)], cytoplasmic (GPD1)
2. Anteisopentacosanoyl-CoA + Glycerol 3-phosphate => Coenzyme A + LPA(a-25:0/0:0); catalyst: Glycerol-3-phosphate acyltransferase 1, mitochondrial (GPAM)
3. LPA(a-25:0/0:0) + Anteisopentacosanoyl-CoA => Coenzyme A + PA(a-25:0/a-25:0); catalyst: 1-acyl-sn-glycerol-3-phosphate acyltransferase alpha (AGPAT1)
4. Water + PA(a-25:0/a-25:0) => DG(a-25:0/a-25:0/0:0) + Phosphate; catalyst: Phosphatidate phosphatase LPIN1 (LPIN1)
5. DG(a-25:0/a-25:0/0:0) + Decanoyl-CoA => Coenzyme A + TG(a-25:0/a-25:0/10:0); catalyst: Diacylglycerol O-acyltransferase 1 (DGAT1)

## Linked pathways
Glycolysis via Dihydroxyacetone phosphate

## Proteins
Glycerol-3-phosphate acyltransferase 1, mitochondrial (GPAM, Q9HCL2); Glycerol-3-phosphate dehydrogenase [NAD(+)], cytoplasmic (GPD1, P21695); 1-acyl-sn-glycerol-3-phosphate acyltransferase alpha (AGPAT1, Q99943); Diacylglycerol O-acyltransferase 1 (DGAT1, O75907); Phosphatidate phosphatase LPIN1 (LPIN1, Q14693)

## Metabolites
Anteisopentacosanoyl-CoA; Coenzyme A; DG(a-25:0/a-25:0/0:0); Decanoyl-CoA; Dihydroxyacetone phosphate; Glycerol 3-phosphate; Hydrogen Ion; LPA(a-25:0/0:0); NAD; NADH; PA(a-25:0/a-25:0); Phosphate; TG(a-25:0/a-25:0/10:0); Water

## References
PMID 18238778, PMID 21873652, PMID 16214399, PMID 8944226, PMID 24549054, PMID 7772607, PMID 14702039, PMID 17974005

Pathway: De Novo Triacylglycerol Biosynthesis TG(a-25:0/a-25:0/10:0) (SMP0039228, PW040132)